One subsystem of AGORA2 Bifidobacterium adolescentis L2 32, a genome-scale metabolic model of Bifidobacterium adolescentis L2 32, version 2.01: 4 reactions and 7 genes.

1. Glycoaldehyde:CO2 ligase, EC 4.1.1.40
   CO2 + glycolaldehyde -> H+ + 3-hydroxypyruvate  (cytosol)
   Genes: BIFADO_RS06330 or BIFADO_RS06205 or BIFADO_RS05665

2. Glycerate Kinase, EC 2.7.1.165, 2.7.1.31
   ATP + D-glycerate -> D-Glycerate 2-phosphate + ADP + H+  (cytosol)
   Genes: BIFADO_RS04830

3. lacaldehyde reductase (S-propane-1,2-diol forming), EC 1.1.1.77
   H+ + (S)-lactaldehyde + NADH <-> (S)-propane-1,2-diol + NAD+  (cytosol)
   Genes: (WP_003808254.1 or BIFADO_RS03705) or (WP_003808254.1 or BIFADO_RS03705)

4. Phosphoglycolate Phosphatase, EC 3.1.3.18
   2-phosphonatoglycolate(3-) + H2O -> glycolate + phosphate  (cytosol)
   Genes: BIFADO_RS05865

Genes: BIFADO_RS06330, BIFADO_RS06205, BIFADO_RS05665, BIFADO_RS04830, WP_003808254.1, BIFADO_RS03705, BIFADO_RS05865

Subsystem: Glyoxylate and dicarboxylate metabolism